One subsystem of Lactobacillus rhamnosus PEL6 (Tjmoutinho/Lactobacillus), a genome-scale metabolic model of Lacticaseibacillus rhamnosus: 10 reactions and 19 genes.
The model file names no subsystems; reactions are grouped by the subsystem or pathway that their identifiers have in BiGG, VMH, KEGG or MetaCyc, so a group may be only a fragment of its pathway.

- 2 Cytochrome c3+ + D-Lactate <=> Pyruvate + 2 H+ + 2 Cytochrome c2+ in the cytosol. (R)-Lactate:ferricytochrome-c 2-oxidoreductase (EC 1.1.2.4), encoded by 1457396_._3_._peg_._1406 or 1457396_._3_._peg_._2854.
- O2 + Phosphate + Pyruvate + H+ => CO2 + H2O2 + Acetylphosphate in the cytosol. Pyruvate:oxygen 2-oxidoreductase (phosphorylating) (EC 1.2.3.3), encoded by 1457396_._3_._peg_._1524 or 1457396_._3_._peg_._1979.
- NAD + D-Lactate <=> NADH + Pyruvate + H+ in the cytosol. (R)-Lactate:NAD+ oxidoreductase (EC 1.1.1.28), encoded by (1457396_._3_._peg_._1406 or 1457396_._3_._peg_._2854) or (1457396_._3_._peg_._1406 or 1457396_._3_._peg_._2854).
- 2 Cytochrome c3+ + L-Lactate <=> Pyruvate + 2 H+ + 2 Cytochrome c2+ in the cytosol. (S)-Lactate:ferricytochrome-c 2-oxidoreductase (EC 1.1.2.3), encoded by 1457396_._3_._peg_._22 or 1457396_._3_._peg_._447 or 1457396_._3_._peg_._518 or 1457396_._3_._peg_._895.
- ATP + Phosphate + Pyruvate <=> PPi + AMP + Phosphoenolpyruvate + 2 H+ in the cytosol. ATP:pyruvate,phosphate phosphotransferase (EC 2.7.9.1), encoded by 1457396_._3_._peg_._670.
- Acetyl-CoA + Formate <=> CoA + Pyruvate in the cytosol. Acetyl-CoA:formate C-acetyltransferase (EC 2.3.1.54), encoded by 1457396_._3_._peg_._120 or 1457396_._3_._peg_._121.
- Oxaloacetate + H+ => CO2 + Pyruvate in the cytosol. oxaloacetate carboxy-lyase (pyruvate-forming) (EC 1.1.1.38, 1.1.1.40, 4.1.1.112), encoded by 1457396_._3_._peg_._1670 or 1457396_._3_._peg_._1679 or 1457396_._3_._peg_._1678 or 1457396_._3_._peg_._199.
- NAD + L-Malate => NADH + CO2 + Pyruvate in the cytosol. (S)-malate:NAD+ oxidoreductase (decarboxylating) (EC 1.1.1.38, 1.1.1.39), encoded by 1457396_._3_._peg_._770.
- NADP + L-Malate => NADPH + CO2 + Pyruvate in the cytosol. (S)-Malate:NADP+ oxidoreductase(oxaloacetate-decarboxylating) (EC 1.1.1.40), encoded by 1457396_._3_._peg_._2731 or 1457396_._3_._peg_._2732.
- L-Lactate <=> Formate + Acetaldehyde in the cytosol. (S)-lactate acetaldehyde-lyase (formate-forming) (EC 4.1.2.36), encoded by 1457396_._3_._peg_._2466.

Genes: 1457396_._3_._peg_._1524, 1457396_._3_._peg_._1979, 1457396_._3_._peg_._1406, 1457396_._3_._peg_._2854, 1457396_._3_._peg_._1670, 1457396_._3_._peg_._1679, 1457396_._3_._peg_._1678, 1457396_._3_._peg_._199, 1457396_._3_._peg_._22, 1457396_._3_._peg_._447, 1457396_._3_._peg_._518, 1457396_._3_._peg_._895, 1457396_._3_._peg_._670, 1457396_._3_._peg_._770, 1457396_._3_._peg_._2731, 1457396_._3_._peg_._2732, 1457396_._3_._peg_._2466, 1457396_._3_._peg_._120, 1457396_._3_._peg_._121

Subsystem: Pyruvate metabolism